model_updatedBiggDatabase (BioSystemsUM/bit-analysis): Transport (part 1 of 3)
Organism: an organism or community that the file does not name
533 reactions and 58 genes.
The model file names no subsystems; reactions are grouped by the subsystem or pathway that their identifiers have in BiGG, VMH, KEGG or MetaCyc, so a group may be only a fragment of its pathway.

1. fe2 m⇌fe2 c (FEtm__cytop)
   fe2 m Fe2+ mitochondria [mitochondria] <=> fe2 c Fe2+ mitochondria [cytosol]

2. fe2 e⇌fe2 c (FE2t__cytop)
   fe2 e Fe2+ mitochondria [extracellular space] <=> fe2 c Fe2+ mitochondria [cytosol]
   Genes: NP_214945 or YP_178006

3. gam6p e⇌gam6p c (GAM6Pt__cytop)
   gam6p e D-Glucosamine 6-phosphate [extracellular space] <=> gam6p c D-Glucosamine 6-phosphate [cytosol]

4. atp c+h2o c+buts e→adp c+h c+pi c+buts c (BUTSabc__cytop)
   buts e Butanesulfonate C4H9O3S [extracellular space] + atp c ATP C10H12N5O13P3 [cytosol] + h2o c H2O H2O [cytosol] => pi c Phosphate [cytosol] + adp c ADP C10H12N5O10P2 [cytosol] + h c H+ [cytosol] + buts c Butanesulfonate C4H9O3S [cytosol]

5. h e+argp e⇌h c+argp c (ARGPt6__cytop)
   h e H+ [extracellular space] + argp e L Arginine phosphate C6H14N4O5P [extracellular space] <=> h c H+ [cytosol] + argp c L Arginine phosphate C6H14N4O5P [cytosol]

6. h e+pi e⇌h c+pi c (PIt2r__cytop)
   pi e Phosphate [extracellular space] + h e H+ [extracellular space] <=> pi c Phosphate [cytosol] + h c H+ [cytosol]
   Genes: NP_215042

7. ac e+h e⇌ac c+h c (ACt2r__cytop)
   ac e Acetate [extracellular space] + h e H+ [extracellular space] <=> ac c Acetate [cytosol] + h c H+ [cytosol]

8. h e+inost e⇌h c+inost c (INSTt2__cytop)
   h e H+ [extracellular space] + inost e Myo-Inositol [extracellular space] <=> h c H+ [cytosol] + inost c Myo-Inositol [cytosol]
   Genes: NP_215627

9. na1 c+h e⇌h c+na1 e (NAt3_1__cytop)
   na1 c Sodium [cytosol] + h e H+ [extracellular space] <=> h c H+ [cytosol] + na1 e Sodium [extracellular space]
   Genes: NP_216798

10. cmp e+h e⇌cmp c+h c (CMPt6__cytop)
   h e H+ [extracellular space] + cmp e CMP C9H12N3O8P [extracellular space] <=> h c H+ [cytosol] + cmp c CMP C9H12N3O8P [cytosol]

11. cmp c⇌cmp h (CMPth__cytop)
   cmp c CMP C9H12N3O8P [cytosol] <=> cmp h CMP C9H12N3O8P [chloroplast]

12. glc D e+h e⇌glc D c+h c (GLCt2__cytop)
   h e H+ [extracellular space] + glc D e D-Glucose [extracellular space] <=> h c H+ [cytosol] + glc D c D-Glucose [cytosol]

13. 4.0h c+adp m+pi m→atp m+h2o m+3.0h m (ATPS4m__cytop), EC 3.6.3.14
   4 h c H+ [cytosol] + adp m ADP C10H12N5O10P2 [mitochondria] + pi m Phosphate [mitochondria] => atp m ATP C10H12N5O13P3 [mitochondria] + h2o m H2O H2O [mitochondria] + 3 h m H+ [mitochondria]

14. 2.0h m+2.0ficytC m+mql4 m→4.0h c+2.0focytC m+mqn4 m (CYOR_mqn4m__cytop)
   2 h m H+ [mitochondria] + 2 ficytC m Ferricytochrome c [mitochondria] + mql4 m Menaquinol4 [mitochondria] => 4 h c H+ [cytosol] + 2 focytC m Ferrocytochrome C [mitochondria] + mqn4 m Menaquinone4 [mitochondria]

15. 8.0h m+o2 m+4.0focytC m→4.0h c+2.0h2o m+4.0ficytC m (CYOOm2__cytop), EC 1.9.3.1
   o2 m O2 O2 [mitochondria] + 8 h m H+ [mitochondria] + 4 focytC m Ferrocytochrome C [mitochondria] => 4 h c H+ [cytosol] + 2 h2o m H2O H2O [mitochondria] + 4 ficytC m Ferricytochrome c [mitochondria]

16. 2.0h m+2.0ficytC m+q8h2 m→4.0h c+2.0focytC m+q8 m (CYOR_u8m__cytop)
   q8h2 m Ubiquinol-8 [mitochondria] + 2 h m H+ [mitochondria] + 2 ficytC m Ferricytochrome c [mitochondria] => 4 h c H+ [cytosol] + q8 m Ubiquinone-8 [mitochondria] + 2 focytC m Ferrocytochrome C [mitochondria]

17. k c+h e⇌h c+k e (Kt3r__cytop)
   h e H+ [extracellular space] + k c Potassium [cytosol] <=> h c H+ [cytosol] + k e Potassium [extracellular space]

18. h e+man1p e⇌h c+man1p c (MAN1Pt6__cytop)
   man1p e D-Mannose 1-phosphate [extracellular space] + h e H+ [extracellular space] <=> h c H+ [cytosol] + man1p c D-Mannose 1-phosphate [cytosol]

19. h e+mal L e⇌h c+mal L c (MALt2r__cytop)
   h e H+ [extracellular space] + mal L e L-Malate [extracellular space] <=> h c H+ [cytosol] + mal L c L-Malate [cytosol]
   Genes: NP_215015

20. h e+chor e⇌chor c+h c (CHORt2__cytop)
   h e H+ [extracellular space] + chor e Chorismate [extracellular space] <=> h c H+ [cytosol] + chor c Chorismate [cytosol]

21. 3ump e+h e⇌h c+3ump c (3UMPt6__cytop)
   h e H+ [extracellular space] + 3ump e 3 UMP C9H11N2O9P [extracellular space] <=> h c H+ [cytosol] + 3ump c 3 UMP C9H11N2O9P [cytosol]

22. gly e+h e⇌gly c+h c (GLYt2r__cytop)
   h e H+ [extracellular space] + gly e Glycine [extracellular space] <=> h c H+ [cytosol] + gly c Glycine [cytosol]

23. gly h⇌gly c (GLYtc__cytop)
   gly h Glycine [chloroplast] <=> gly c Glycine [cytosol]

24. gly c⇌gly m (GLYtm__cytop)
   gly c Glycine [cytosol] <=> gly m Glycine [mitochondria]

25. glu L e+h e⇌glu L c+h c (GLUt2r__cytop)
   glu L e L-Glutamate [extracellular space] + h e H+ [extracellular space] <=> h c H+ [cytosol] + glu L c L-Glutamate [cytosol]
   Genes: NP_215015

26. glu L c⇌glu L h (GLUtc__cytop)
   glu L c L-Glutamate [cytosol] <=> glu L h L-Glutamate [chloroplast]

27. h e+thym e⇌h c+thym c (THMt6__cytop)
   h e H+ [extracellular space] + thym e Thymine C5H6N2O2 [extracellular space] <=> h c H+ [cytosol] + thym c Thymine C5H6N2O2 [cytosol]

28. etoh c+h e⇌h c+etoh e (ETOHt3__cytop)
   etoh c Ethanol [cytosol] + h e H+ [extracellular space] <=> h c H+ [cytosol] + etoh e Ethanol [extracellular space]

29. etoh e⇌etoh c (ETOHt__cytop)
   etoh e Ethanol [extracellular space] <=> etoh c Ethanol [cytosol]

30. 2.0h c+no3 c+mql7 c→h2o c+no2 c+2.0h e+mqn7 c (NTR3B__cytop)
   2 h c H+ [cytosol] + mql7_c_Menaquinol 7 C46H66O2 [cytosol] + no3 c Nitrate [cytosol] => mqn7_c_Menaquinone 7 C46H64O2 [cytosol] + 2 h e H+ [extracellular space] + no2 c Nitrite [cytosol] + h2o c H2O H2O [cytosol]

31. h e+raffin e→h c+raffin c (RAFFINt2__cytop)
   raffin e Raffinose C18H32O16 [extracellular space] + h e H+ [extracellular space] => raffin c Raffinose C18H32O16 [cytosol] + h c H+ [cytosol]

32. h e⇌h c (Ht__cytop)
   h e H+ [extracellular space] <=> h c H+ [cytosol]

33. h e+pser L e⇌h c+pser L c (PSER_Lt6__cytop)
   pser L e O-Phospho-L-serine [extracellular space] + h e H+ [extracellular space] <=> pser L c O-Phospho-L-serine [cytosol] + h c H+ [cytosol]

34. h e+fol e⇌h c+fol c (FOLt__cytop)
   fol e Folate [extracellular space] + h e H+ [extracellular space] <=> h c H+ [cytosol] + fol c Folate [cytosol]

35. h e+2pglyc e⇌2pglyc c+h c (2PGLYCt6__cytop)
   h e H+ [extracellular space] + 2pglyc e 2-Phosphoglycolate [extracellular space] <=> h c H+ [cytosol] + 2pglyc c 2-Phosphoglycolate [cytosol]

36. h e+hqn e⇌h c+hqn c (HQNt6__cytop)
   h e H+ [extracellular space] + hqn e Hydroquinone [extracellular space] <=> h c H+ [cytosol] + hqn c Hydroquinone [cytosol]

37. amp e+h e⇌amp c+h c (AMPt6__cytop)
   amp e AMP C10H12N5O7P [extracellular space] + h e H+ [extracellular space] <=> amp c AMP C10H12N5O7P [cytosol] + h c H+ [cytosol]

38. 23dhb c+h c→d23hb e (DH23t__cytop)
   h c H+ [cytosol] + 23dhb c 2,3-Dihydroxybenzoate [cytosol] => d23hb e 2,3-dihydroxybenzoate [extracellular space]

39. h e+ptrc e⇌h c+ptrc c (PTRCt2__cytop)
   h e H+ [extracellular space] + ptrc e Putrescine [extracellular space] <=> h c H+ [cytosol] + ptrc c Putrescine [cytosol]

40. h e+man6p e⇌h c+man6p c (MAN6Pt6__cytop)
   h e H+ [extracellular space] + man6p e D-Mannose 6-phosphate [extracellular space] <=> h c H+ [cytosol] + man6p c D-Mannose 6-phosphate [cytosol]

41. h e+btd RR e⇌h c+btd RR c (BTDt6_RR__cytop)
   h e H+ [extracellular space] + btd_RR_e_ R R 2 3 Butanediol C4H10O2 [extracellular space] <=> h c H+ [cytosol] + btd_RR_c_ R R 2 3 Butanediol C4H10O2 [cytosol]

42. 4abut e+h e⇌4abut c+h c (ABUTt2r__cytop)
   4abut e 4-Aminobutanoate [extracellular space] + h e H+ [extracellular space] <=> 4abut c 4-Aminobutanoate [cytosol] + h c H+ [cytosol]
   Genes: NP_214721 or NP_216252 or NP_218219

43. gmp e+h e⇌gmp c+h c (GMPt6__cytop)
   gmp e GMP C10H12N5O8P [extracellular space] + h e H+ [extracellular space] <=> h c H+ [cytosol] + gmp c GMP C10H12N5O8P [cytosol]

44. h e+2hxmp e⇌h c+2hxmp c (2HXMPt6__cytop)
   2hxmp e 2 Hydroxymethyl phenol C7H8O2 [extracellular space] + h e H+ [extracellular space] <=> h c H+ [cytosol] + 2hxmp c 2 Hydroxymethyl phenol C7H8O2 [cytosol]

45. h e+spmd e⇌h c+spmd c (SPMDt2__cytop)
   h e H+ [extracellular space] + spmd e Spermidine [extracellular space] <=> h c H+ [cytosol] + spmd c Spermidine [cytosol]

46. 5mtr e+h e⇌5mtr c+h c (5MTRt2__cytop)
   h e H+ [extracellular space] + 5mtr e 5-Methylthio-D-ribose [extracellular space] <=> h c H+ [cytosol] + 5mtr c 5-Methylthio-D-ribose [cytosol]

47. 3cmp e+h e⇌h c+3cmp c (3CMPt6__cytop)
   h e H+ [extracellular space] + 3cmp e 3 CMP C9H12N3O8P [extracellular space] <=> h c H+ [cytosol] + 3cmp c 3 CMP C9H12N3O8P [cytosol]

48. 2.0h c+0.5o2 c+mql7 c⇌h2o c+2.0h e+mqn7 c (CYTB_B2__cytop)
   2 h c H+ [cytosol] + mql7_c_Menaquinol 7 C46H66O2 [cytosol] + 0.5 o2 c O2 O2 [cytosol] => mqn7_c_Menaquinone 7 C46H64O2 [cytosol] + 2 h e H+ [extracellular space] + h2o c H2O H2O [cytosol]
   Genes: NP_214591 and NP_215031 Closed in the default model.

49. h e+ser D e→h c+ser D c (DSERt2__cytop)
   h e H+ [extracellular space] + ser D e D-Serine [extracellular space] => h c H+ [cytosol] + ser D c D-Serine [cytosol]

50. h e+ump e⇌h c+ump c (UMPt6__cytop)
   h e H+ [extracellular space] + ump e UMP C9H11N2O9P [extracellular space] <=> h c H+ [cytosol] + ump c UMP C9H11N2O9P [cytosol]

51. acac e+h e⇌acac c+h c (ACACt2__cytop)
   h e H+ [extracellular space] + acac e Acetoacetate [extracellular space] <=> h c H+ [cytosol] + acac c Acetoacetate [cytosol]

52. h e+citr L e⇌citr L c+h c (CITRt2r__cytop)
   h e H+ [extracellular space] + citr L e L-Citrulline [extracellular space] <=> h c H+ [cytosol] + citr L c L-Citrulline [cytosol]

53. alltn e+h e⇌alltn c+h c (ALLTNt2r__cytop)
   h e H+ [extracellular space] + alltn e Allantoin [extracellular space] <=> h c H+ [cytosol] + alltn c Allantoin [cytosol]

54. adp c+pi c+4.0h e⇌atp c+3.0h c+h2o c (ATPS4r__cytop), EC 3.6.3.14
   pi c Phosphate [cytosol] + adp c ADP C10H12N5O10P2 [cytosol] + 4 h e H+ [extracellular space] <=> 3 h c H+ [cytosol] + atp c ATP C10H12N5O13P3 [cytosol] + h2o c H2O H2O [cytosol]

55. atp c+h2o c+na1 c←adp c+h c+pi c+na1 e (NAabcO__cytop), EC 3.6.3.7, 3.6.3.15
   pi c Phosphate [cytosol] + adp c ADP C10H12N5O10P2 [cytosol] + h c H+ [cytosol] + na1 e Sodium [extracellular space] => na1 c Sodium [cytosol] + atp c ATP C10H12N5O13P3 [cytosol] + h2o c H2O H2O [cytosol]

56. 3amp e+h e⇌h c+3amp c (3AMPt6__cytop)
   3amp e 3 AMP C10H12N5O7P [extracellular space] + h e H+ [extracellular space] <=> h c H+ [cytosol] + 3amp c 3 AMP C10H12N5O7P [cytosol]

57. h e+pep e⇌h c+pep c (PEPt6__cytop)
   h e H+ [extracellular space] + pep e Phosphoenolpyruvate [extracellular space] <=> h c H+ [cytosol] + pep c Phosphoenolpyruvate [cytosol]

58. h e+pser D e⇌h c+pser D c (PSER_Dt6__cytop)
   h e H+ [extracellular space] + pser D e D-O-Phosphoserine [extracellular space] <=> h c H+ [cytosol] + pser D c D-O-Phosphoserine [cytosol]

59. h e+6pgc e⇌6pgc c+h c (6PGCt6__cytop)
   h e H+ [extracellular space] + 6pgc e 6-Phospho-D-gluconate [extracellular space] <=> h c H+ [cytosol] + 6pgc c 6-Phospho-D-gluconate [cytosol]

60. dtmp e+h e⇌dtmp c+h c (DTMPt6__cytop)
   dtmp e DTMP C10H13N2O8P [extracellular space] + h e H+ [extracellular space] <=> h c H+ [cytosol] + dtmp c DTMP C10H13N2O8P [cytosol]

61. h e+pyr e⇌h c+pyr c (PYRt2__cytop)
   h e H+ [extracellular space] + pyr e Pyruvate [extracellular space] <=> h c H+ [cytosol] + pyr c Pyruvate [cytosol]

62. 6.0h c+0.5o2 c+2.0focytcc c→h2o c+4.0h e+2.0ficytcc c (CYOO3__cytop), EC 1.9.3.1
   6 h c H+ [cytosol] + 2 focytcc_c_Ferrocytochrome c C42H50FeN8O6S2 [cytosol] + 0.5 o2 c O2 O2 [cytosol] => 4 h e H+ [extracellular space] + 2 ficytcc_c_Ferricytochrome c C42H50FeN8O6S2 [cytosol] + h2o c H2O H2O [cytosol]

63. arab L e+h e→arab L c+h c (ARBt2r__cytop)
   h e H+ [extracellular space] + arab L e L-Arabinose [extracellular space] => h c H+ [cytosol] + arab L c L-Arabinose [cytosol]
   Genes: NP_217161 or NP_215788 or NP_218254 or NP_217173 or NP_215627

64. h e+lac L e⇌h c+lac L c (L_LACt2r__cytop)
   h e H+ [extracellular space] + lac L e L-Lactate [extracellular space] <=> h c H+ [cytosol] + lac L c L-Lactate [cytosol]

65. h e+tmp e⇌h c+tmp c (TMPt6__cytop)
   h e H+ [extracellular space] + tmp e Trimetaphosphate P3O9 [extracellular space] <=> h c H+ [cytosol] + tmp c Trimetaphosphate P3O9 [cytosol]

66. 3gmp e+h e⇌h c+3gmp c (3GMPt6__cytop)
   3gmp e Guanosine 3 phosphate C10H12N5O8P [extracellular space] + h e H+ [extracellular space] <=> h c H+ [cytosol] + 3gmp c Guanosine 3 phosphate C10H12N5O8P [cytosol]

67. glyb e+h e⇌glyb c+h c (GLYBt2r__cytop)
   h e H+ [extracellular space] + glyb e Glycine betaine [extracellular space] <=> h c H+ [cytosol] + glyb c Glycine betaine [cytosol]
   Genes: NP_215742

68. h e+pala e→h c+pala c (PALAt2__cytop)
   h e H+ [extracellular space] + pala e Palatinose C12H22O11 [extracellular space] => h c H+ [cytosol] + pala c Palatinose C12H22O11 [cytosol]

69. met L c+h e→h c+met L e (METt3__cytop)
   h e H+ [extracellular space] + met L c L-Methionine [cytosol] => h c H+ [cytosol] + met L e L-Methionine [extracellular space]

70. leu L c+met L e⇌met L c+leu L e (METLEUex__cytop)
   met L e L-Methionine [extracellular space] + leu L c L-Leucine [cytosol] <=> leu L e L-Leucine [extracellular space] + met L c L-Methionine [cytosol]

71. atp c+h2o c+leu L e→adp c+h c+leu L c+pi c (LEUabc__cytop)
   leu L e L-Leucine [extracellular space] + atp c ATP C10H12N5O13P3 [cytosol] + h2o c H2O H2O [cytosol] => pi c Phosphate [cytosol] + adp c ADP C10H12N5O10P2 [cytosol] + h c H+ [cytosol] + leu L c L-Leucine [cytosol]
   Genes: NP_216361 or YP_177727 or NP_216112 or NP_218185

72. leu L c+ile L e⇌ile L c+leu L e (ILELAT1tc__cytop)
   leu L c L-Leucine [cytosol] + ile L e L-Isoleucine [extracellular space] <=> ile L c L-Isoleucine [cytosol] + leu L e L-Leucine [extracellular space]

73. ile L c+met L e⇌met L c+ile L e (r1607__cytop)
   ile L c L-Isoleucine [cytosol] + met L e L-Methionine [extracellular space] <=> met L c L-Methionine [cytosol] + ile L e L-Isoleucine [extracellular space]

74. atp c+h2o c+ile L e→adp c+h c+ile L c+pi c (ILEabc__cytop)
   ile L e L-Isoleucine [extracellular space] + atp c ATP C10H12N5O13P3 [cytosol] + h2o c H2O H2O [cytosol] => pi c Phosphate [cytosol] + adp c ADP C10H12N5O10P2 [cytosol] + h c H+ [cytosol] + ile L c L-Isoleucine [cytosol]
   Genes: NP_216361 or YP_177727 or NP_216112 or NP_218185

75. ile L c+ala L e⇌ala L c+ile L e (r1571__cytop)
   ile L c L-Isoleucine [cytosol] + ala L e L-Alanine [extracellular space] <=> ala L c L-Alanine [cytosol] + ile L e L-Isoleucine [extracellular space]

76. met L c+ala L e⇌ala L c+met L e (r1560__cytop)
   met L c L-Methionine [cytosol] + ala L e L-Alanine [extracellular space] <=> met L e L-Methionine [extracellular space] + ala L c L-Alanine [cytosol]

77. leu L c+ala L e⇌ala L c+leu L e (r1565__cytop)
   leu L c L-Leucine [cytosol] + ala L e L-Alanine [extracellular space] <=> leu L e L-Leucine [extracellular space] + ala L c L-Alanine [cytosol]

78. atp c+h2o c+met L e→adp c+h c+met L c+pi c (METabc__cytop)
   met L e L-Methionine [extracellular space] + atp c ATP C10H12N5O13P3 [cytosol] + h2o c H2O H2O [cytosol] => pi c Phosphate [cytosol] + adp c ADP C10H12N5O10P2 [cytosol] + h c H+ [cytosol] + met L c L-Methionine [cytosol]
   Genes: NP_216361 or YP_177727 or NP_216112 or NP_218185

79. 2.0pi c+f6p e→f6p c+2.0pi e (F6Pt6_2__cytop)
   2 pi c Phosphate [cytosol] + f6p e D-Fructose 6-phosphate [extracellular space] => 2 pi e Phosphate [extracellular space] + f6p c D-Fructose 6-phosphate [cytosol]

80. atp c+h2o c+pi e→adp c+h c+2.0pi c (PIabc__cytop), EC 3.6.3.27
   pi e Phosphate [extracellular space] + atp c ATP C10H12N5O13P3 [cytosol] + h2o c H2O H2O [cytosol] => 2 pi c Phosphate [cytosol] + adp c ADP C10H12N5O10P2 [cytosol] + h c H+ [cytosol]
   Genes: NP_216361 or NP_214834 or NP_218185

81. 2.0pi c+g1p e→g1p c+2.0pi e (G1Pt6_2__cytop)
   2 pi c Phosphate [cytosol] + g1p e D-Glucose 1-phosphate [extracellular space] => 2 pi e Phosphate [extracellular space] + g1p c D-Glucose 1-phosphate [cytosol]

82. pi c⇌pi e (PIt__cytop)
   pi c Phosphate [cytosol] <=> pi e Phosphate [extracellular space]

83. 2.0pi c+g6p e→g6p c+2.0pi e (G6Pt6_2__cytop)
   2 pi c Phosphate [cytosol] + g6p e D-Glucose 6-phosphate [extracellular space] => 2 pi e Phosphate [extracellular space] + g6p c D-Glucose 6-phosphate [cytosol]

84. asp L e+h e→asp L c+h c (ASPt2r__cytop)
   h e H+ [extracellular space] + asp L e L-Aspartate [extracellular space] => h c H+ [cytosol] + asp L c L-Aspartate [cytosol]

85. asp L c⇌asp L e (ASPte__cytop)
   asp L c L-Aspartate [cytosol] <=> asp L e L-Aspartate [extracellular space]

86. atp c+h2o c+asp L e→adp c+asp L c+h c+pi c (ASPabc__cytop), EC 3.6.3.21
   asp L e L-Aspartate [extracellular space] + atp c ATP C10H12N5O13P3 [cytosol] + h2o c H2O H2O [cytosol] => pi c Phosphate [cytosol] + adp c ADP C10H12N5O10P2 [cytosol] + h c H+ [cytosol] + asp L c L-Aspartate [cytosol]
   Genes: NP_216361 or YP_177727 or NP_216112 or NP_218185

87. h e+2pg e→2pg c+h c (2PGt6__cytop)
   h e H+ [extracellular space] + 2pg e D-Glycerate 2-phosphate [extracellular space] => h c H+ [cytosol] + 2pg c D-Glycerate 2-phosphate [cytosol]

88. h e+mn2 e→h c+mn2 c (MNt2__cytop)
   h e H+ [extracellular space] + mn2 e Manganese [extracellular space] => h c H+ [cytosol] + mn2 c Manganese [cytosol]
   Genes: YP_178001

89. zn2 c+h e+k e→h c+k c+zn2 e (ZN2t4__cytop)
   h e H+ [extracellular space] + zn2 c Zinc [cytosol] + k e Potassium [extracellular space] => h c H+ [cytosol] + zn2 e Zinc [extracellular space] + k c Potassium [cytosol]
   Genes: YP_178006

90. k e⇌k c (Kt1__cytop)
   k e Potassium [extracellular space] <=> k c Potassium [cytosol]
   Genes: NP_215526

91. atp c+h2o c+zn2 e→adp c+h c+pi c+zn2 c (ZNabc__cytop), EC 3.6.3.5
   zn2 e Zinc [extracellular space] + atp c ATP C10H12N5O13P3 [cytosol] + h2o c H2O H2O [cytosol] => pi c Phosphate [cytosol] + adp c ADP C10H12N5O10P2 [cytosol] + h c H+ [cytosol] + zn2 c Zinc [cytosol]
   Genes: YP_177889 or NP_215397

92. zn2 c←zn2 e (r2465_1__cytop)
   zn2 e Zinc [extracellular space] => zn2 c Zinc [cytosol]
   Genes: NP_214945 or YP_178006

93. h e+glc aD e→h c+glc aD c (GLCAt2__cytop)
   h e H+ [extracellular space] + glc aD e Alpha D-glucose [extracellular space] => h c H+ [cytosol] + glc aD c Alpha D-glucose [cytosol]
   Genes: NP_217161 or NP_215788 or NP_218254 or NP_217173

94. h e+uri e→h c+uri c (URIt2__cytop)
   h e H+ [extracellular space] + uri e Uridine [extracellular space] => h c H+ [cytosol] + uri c Uridine [cytosol]

95. h e+ribflv e→h c+ribflv c (RIBFLVt2__cytop)
   h e H+ [extracellular space] + ribflv e Riboflavin C17H20N4O6 [extracellular space] => h c H+ [cytosol] + ribflv c Riboflavin C17H20N4O6 [cytosol]

96. ribflv e⇌ribflv c (r1106__cytop)
   ribflv e Riboflavin C17H20N4O6 [extracellular space] <=> ribflv c Riboflavin C17H20N4O6 [cytosol]

97. cgly e+h e→cgly c+h c (CYSGLYt2ir__cytop)
   h e H+ [extracellular space] + cgly e Cys Gly C5H10N2O3S [extracellular space] => h c H+ [cytosol] + cgly c Cys Gly C5H10N2O3S [cytosol]

98. h e+glx e→glx c+h c (GLXt2__cytop)
   h e H+ [extracellular space] + glx e Glyoxylate [extracellular space] => h c H+ [cytosol] + glx c Glyoxylate [cytosol]

99. h e+so4 e→h c+so4 c (SO4t2__cytop)
   so4 e Sulfate [extracellular space] + h e H+ [extracellular space] => h c H+ [cytosol] + so4 c Sulfate [cytosol]
   Genes: NP_215374 or NP_217511

100. h e+melib e→h c+melib c (MELIBt2__cytop)
   melib e Melibiose C12H22O11 [extracellular space] + h e H+ [extracellular space] => h c H+ [cytosol] + melib c Melibiose C12H22O11 [cytosol]

101. h e+3pg e→3pg c+h c (3PGt6__cytop)
   h e H+ [extracellular space] + 3pg e 3-Phospho-D-glycerate [extracellular space] => h c H+ [cytosol] + 3pg c 3-Phospho-D-glycerate [cytosol]

102. h e+ins e→h c+ins c (INSt2__cytop)
   h e H+ [extracellular space] + ins e Inosine [extracellular space] => h c H+ [cytosol] + ins c Inosine [cytosol]

103. h e+3amba e→h c+3amba c (3AMBAt2__cytop)
   h e H+ [extracellular space] + 3amba e 3 aminobutanoic acid C4H9NO2 [extracellular space] => h c H+ [cytosol] + 3amba c 3 aminobutanoic acid C4H9NO2 [cytosol]
   Genes: NP_214721 or NP_216252 or NP_218219

104. h e+xyl D e→h c+xyl D c (XYLt2__cytop)
   h e H+ [extracellular space] + xyl D e D-Xylose [extracellular space] => h c H+ [cytosol] + xyl D c D-Xylose [cytosol]
   Genes: NP_217161 or NP_215788 or NP_218254 or NP_217173 or NP_215627

105. fadh2 c+2.0h e+mqn7 c→fad c+2.0h c+mql7 c (SUCD5_BS__cytop)
   mqn7_c_Menaquinone 7 C46H64O2 [cytosol] + 2 h e H+ [extracellular space] + fadh2 c Flavin adenine dinucleotide reduced [cytosol] => 2 h c H+ [cytosol] + fad c Flavin adenine dinucleotide oxidized [cytosol] + mql7_c_Menaquinol 7 C46H66O2 [cytosol]

106. fad c⇌fad m (FADtm__cytop)
   fad c Flavin adenine dinucleotide oxidized [cytosol] <=> fad m Flavin adenine dinucleotide oxidized [mitochondria]

107. glyc3p c+fad m→dhap c+fadh2 m (G3PD2m__cytop), EC 1.1.99.5
   glyc3p c Glycerol 3-phosphate [cytosol] + fad m Flavin adenine dinucleotide oxidized [mitochondria] => fadh2 m Flavin adenine dinucleotide reduced [mitochondria] + dhap c Dihydroxyacetone phosphate [cytosol]
   Genes: NP_216371

108. fadh2 c⇌fadh2 m (FADH2tm__cytop)
   fadh2 c Flavin adenine dinucleotide reduced [cytosol] <=> fadh2 m Flavin adenine dinucleotide reduced [mitochondria]

109. h e+pro L e→h c+pro L c (PROt2r__cytop)
   pro L e L-Proline [extracellular space] + h e H+ [extracellular space] => h c H+ [cytosol] + pro L c L-Proline [cytosol]
   Genes: NP_214721 or NP_214761 or NP_216252 or NP_218219

110. h e+rmn e→h c+rmn c (RMNt__cytop)
   h e H+ [extracellular space] + rmn e L-Rhamnose [extracellular space] => h c H+ [cytosol] + rmn c L-Rhamnose [cytosol]

111. gal bD e+h e→h c+gal bD c (GALt2_3__cytop)
   h e H+ [extracellular space] + gal bD e Beta D-Galactose [extracellular space] => h c H+ [cytosol] + gal bD c Beta D-Galactose [cytosol]
   Genes: NP_217161 or NP_215788 or NP_218254 or NP_217173

112. cd2 c+h e+k e→h c+k c+cd2 e (CD2t4__cytop)
   h e H+ [extracellular space] + cd2 c Cadmium [cytosol] + k e Potassium [extracellular space] => h c H+ [cytosol] + k c Potassium [cytosol] + cd2 e Cadmium [extracellular space]
   Genes: YP_178006

113. h e+phe L e→h c+phe L c (PHEt2r__cytop)
   h e H+ [extracellular space] + phe L e L-Phenylalanine [extracellular space] => h c H+ [cytosol] + phe L c L-Phenylalanine [cytosol]

114. h e+his L e→h c+his L c (HISt2r__cytop)
   h e H+ [extracellular space] + his L e L-Histidine [extracellular space] => h c H+ [cytosol] + his L c L-Histidine [cytosol]
   Genes: NP_218001 or NP_214721 or NP_216252 or NP_218219

115. h e+mal D e→h c+mal D c (MAL_Dt2__cytop)
   h e H+ [extracellular space] + mal D e D-Malate [extracellular space] => h c H+ [cytosol] + mal D c D-Malate [cytosol]

116. h e+hxan e→h c+hxan c (HXANt2r__cytop)
   hxan e Hypoxanthine [extracellular space] + h e H+ [extracellular space] => h c H+ [cytosol] + hxan c Hypoxanthine [cytosol]

117. fum e+h e→fum c+h c (FUMt2r__cytop)
   fum e Fumarate [extracellular space] + h e H+ [extracellular space] => h c H+ [cytosol] + fum c Fumarate [cytosol]
   Genes: NP_215015

118. fum e⇌fum c (FUMtr__cytop)
   fum e Fumarate [extracellular space] <=> fum c Fumarate [cytosol]

119. h e+sucr e→h c+sucr c (SUCRt2__cytop)
   sucr e Sucrose C12H22O11 [extracellular space] + h e H+ [extracellular space] => sucr_c_Sucrose C12H22O11 [cytosol] + h c H+ [cytosol]
   Genes: NP_217161 or NP_215788 or NP_218254 or NP_217173

120. gal e+h e→gal c+h c (GALt2__cytop)
   h e H+ [extracellular space] + gal e D-Galactose [extracellular space] => h c H+ [cytosol] + gal c D-Galactose [cytosol]
   Genes: NP_215627

121. h e+dextrin e→h c+dextrin c (DEXTRINt2__cytop)
   dextrin e Dextrin C12H20O10 [extracellular space] + h e H+ [extracellular space] => dextrin c Dextrin C12H20O10 [cytosol] + h c H+ [cytosol]

122. h e+man e→h c+man c (MANt2__cytop)
   man e D-Mannose [extracellular space] + h e H+ [extracellular space] => man c D-Mannose [cytosol] + h c H+ [cytosol]
   Genes: NP_217161 or NP_215788 or NP_218254 or NP_217173

123. adn e+h e→adn c+h c (ADNt2__cytop)
   h e H+ [extracellular space] + adn e Adenosine [extracellular space] => h c H+ [cytosol] + adn c Adenosine [cytosol]

124. acnam e+h e→acnam c+h c (ACNAMt2__cytop)
   h e H+ [extracellular space] + acnam e N-Acetylneuraminate [extracellular space] => h c H+ [cytosol] + acnam c N-Acetylneuraminate [cytosol]
   Genes: NP_217161 or NP_215788 or NP_218254 or NP_217173

125. ade e+h e→ade c+h c (ADEt2__cytop)
   h e H+ [extracellular space] + ade e Adenine [extracellular space] => ade c Adenine [cytosol] + h c H+ [cytosol]

126. h e+ser L e→h c+ser L c (SERt2r__cytop)
   h e H+ [extracellular space] + ser L e L-Serine [extracellular space] => h c H+ [cytosol] + ser L c L-Serine [cytosol]

127. ser L c⇌ser L h (SERtc__cytop)
   ser L c L-Serine [cytosol] <=> ser L h L-Serine [chloroplast]

128. ser L c⇌ser L m (r1435__cytop)
   ser L c L-Serine [cytosol] <=> ser L m L-Serine [mitochondria]

129. dad 2 e+h e→dad 2 c+h c (DADNt2__cytop)
   h e H+ [extracellular space] + dad 2 e Deoxyadenosine [extracellular space] => h c H+ [cytosol] + dad 2 c Deoxyadenosine [cytosol]

130. h e+malt e→h c+malt c (MALTt2__cytop)
   h e H+ [extracellular space] + malt e Maltose C12H22O11 [extracellular space] => h c H+ [cytosol] + malt c Maltose C12H22O11 [cytosol]
   Genes: NP_217161 or NP_215788 or NP_218254 or NP_217173

131. h e+thymd e→h c+thymd c (THMDt2__cytop)
   thymd e Thymidine C10H14N2O5 [extracellular space] + h e H+ [extracellular space] => thymd c Thymidine C10H14N2O5 [cytosol] + h c H+ [cytosol]

132. h e+cellb e→h c+cellb c (CELBt2__cytop)
   h e H+ [extracellular space] + cellb e Cellobiose [extracellular space] => h c H+ [cytosol] + cellb c Cellobiose [cytosol]
   Genes: NP_217161 or NP_215788 or NP_218254 or NP_217173

133. dcyt e+h e→dcyt c+h c (DCYTt2__cytop)
   h e H+ [extracellular space] + dcyt e Deoxycytidine [extracellular space] => h c H+ [cytosol] + dcyt c Deoxycytidine [cytosol]

134. acmana e+h e→acmana c+h c (ACMANAt2__cytop)
   acmana e N-Acetyl-D-mannosamine [extracellular space] + h e H+ [extracellular space] => acmana c N-Acetyl-D-mannosamine [cytosol] + h c H+ [cytosol]

135. h e+tyr L e→h c+tyr L c (TYRt2r__cytop)
   h e H+ [extracellular space] + tyr L e L-Tyrosine [extracellular space] => tyr L c L-Tyrosine [cytosol] + h c H+ [cytosol]

136. h e+glu D e→glu D c+h c (GLU_Dt2__cytop)
   h e H+ [extracellular space] + glu D e D-Glutamate [extracellular space] => h c H+ [cytosol] + glu D c D-Glutamate [cytosol]

137. asn L e+h e→asn L c+h c (ASNt2r__cytop)
   asn L e L-Asparagine [extracellular space] + h e H+ [extracellular space] => h c H+ [cytosol] + asn L c L-Asparagine [cytosol]

138. ala B e+h e→ala B c+h c (BALAt2r__cytop)
   ala B e Beta-Alanine [extracellular space] + h e H+ [extracellular space] => ala B c Beta-Alanine [cytosol] + h c H+ [cytosol]
   Genes: NP_214721 or NP_216252 or NP_218219

139. h e+sbt D e→h c+sbt D c (SBTt2__cytop)
   h e H+ [extracellular space] + sbt D e D-Sorbitol [extracellular space] => h c H+ [cytosol] + sbt D c D-Sorbitol [cytosol]
   Genes: NP_217161 or NP_215788 or NP_218254 or NP_217173

140. sbt D e⇌sbt D c (SBT_Dt__cytop)
   sbt D e D-Sorbitol [extracellular space] <=> sbt D c D-Sorbitol [cytosol]

141. h e+arsenb e→h c+arsenb c (ARSENBt2__cytop)
   h e H+ [extracellular space] + arsenb_e_ARSENOBETAINE C5H11AsO2 [extracellular space] => arsenb_c_ARSENOBETAINE C5H11AsO2 [cytosol] + h c H+ [cytosol]
   Genes: NP_215742

142. arg L e+h e→arg L c+h c (ARGt2r__cytop)
   arg L e L-Arginine [extracellular space] + h e H+ [extracellular space] => h c H+ [cytosol] + arg L c L-Arginine [cytosol]
   Genes: NP_218001 or NP_214721 or NP_216252 or NP_218219

143. h2o c+pep c+man6pglyc e→3.0h c+man6pglyc c+pi c+pyr c (MAN6Gpts__cytop)
   man6pglyc e 2(alpha-D-Mannosyl-6-phosphate)-D-glycerate [extracellular space] + pep c Phosphoenolpyruvate [cytosol] + h2o c H2O H2O [cytosol] => pi c Phosphate [cytosol] + 3 h c H+ [cytosol] + man6pglyc c 2(alpha-D-Mannosyl-6-phosphate)-D-glycerate [cytosol] + pyr c Pyruvate [cytosol]

144. pep c+acgal e→pyr c+acgal6p c (ACGALpts_1__cytop)
   acgal e N-Acetyl-D-galactosamine [extracellular space] + pep c Phosphoenolpyruvate [cytosol] => acgal6p c N Acetyl D galactosamine 6 phosphate C8H16NO9P [cytosol] + pyr c Pyruvate [cytosol]

145. h2o c+pep c+uaccg e→3.0h c+pi c+pyr c+uaccg c (UACCpts__cytop)
   uaccg e UDP-N-acetyl-3-O-(1-carboxyvinyl)-D-glucosamine [extracellular space] + pep c Phosphoenolpyruvate [cytosol] + h2o c H2O H2O [cytosol] => pi c Phosphate [cytosol] + 3 h c H+ [cytosol] + uaccg c UDP-N-acetyl-3-O-(1-carboxyvinyl)-D-glucosamine [cytosol] + pyr c Pyruvate [cytosol]

146. pep c+fuc e→fc1p c+pyr c (FUCpts__cytop)
   fuc e L-fuculose [extracellular space] + pep c Phosphoenolpyruvate [cytosol] => pyr c Pyruvate [cytosol] + fc1p c L-Fuculose 1-phosphate [cytosol]

147. pep c+galt e→galt1p c+pyr c (GALTpts__cytop)
   galt e Galactitol [extracellular space] + pep c Phosphoenolpyruvate [cytosol] => galt1p c Galactitol 1-phosphate [cytosol] + pyr c Pyruvate [cytosol]

148. atp c+h2o c+k e→adp c+h c+k c+pi c (Kabc__cytop), EC 3.6.3.10, 3.6.3.12
   atp c ATP C10H12N5O13P3 [cytosol] + h2o c H2O H2O [cytosol] + k e Potassium [extracellular space] => pi c Phosphate [cytosol] + adp c ADP C10H12N5O10P2 [cytosol] + h c H+ [cytosol] + k c Potassium [cytosol]
   Genes: YP_177793 and NP_214780 and NP_216521

149. mqn4 c⇌mqn4 m (MQN4tm__cytop)
   mqn4 c Menaquinone4 [cytosol] <=> mqn4 m Menaquinone4 [mitochondria]

150. atp c+h2o c+na1 e→adp c+h c+na1 c+pi c (NAabc__cytop)
   na1 e Sodium [extracellular space] + atp c ATP C10H12N5O13P3 [cytosol] + h2o c H2O H2O [cytosol] => pi c Phosphate [cytosol] + adp c ADP C10H12N5O10P2 [cytosol] + h c H+ [cytosol] + na1 c Sodium [cytosol]
   Genes: NP_217460 or NP_218162 or NP_215001 or NP_216361 or NP_215622

151. glu L e+na1 e→glu L c+na1 c (GLUt4__cytop)
   na1 e Sodium [extracellular space] + glu L e L-Glutamate [extracellular space] => na1 c Sodium [cytosol] + glu L c L-Glutamate [cytosol]
   Genes: NP_215015

152. atp c+h2o c+ser L e→adp c+h c+pi c+ser L c (SERabc__cytop)
   atp c ATP C10H12N5O13P3 [cytosol] + h2o c H2O H2O [cytosol] + ser L e L-Serine [extracellular space] => pi c Phosphate [cytosol] + adp c ADP C10H12N5O10P2 [cytosol] + h c H+ [cytosol] + ser L c L-Serine [cytosol]
   Genes: NP_216361 or YP_177727 or NP_216112 or NP_218185

153. atp c+h2o c+ala L his L e→adp c+h c+pi c+ala L his L c (DIPEPabc5__cytop)
   ala L his L e Ala His C9H14N4O3 [extracellular space] + atp c ATP C10H12N5O13P3 [cytosol] + h2o c H2O H2O [cytosol] => pi c Phosphate [cytosol] + adp c ADP C10H12N5O10P2 [cytosol] + h c H+ [cytosol] + ala L his L c Ala His C9H14N4O3 [cytosol]

154. nad c⇌nad h (NADth__cytop)
   nad c Nicotinamide adenine dinucleotide [cytosol] <=> nad h Nicotinamide adenine dinucleotide [chloroplast]

155. 3gmp_e⇌ (EX_3gmp_e__cytop)
   3gmp e Guanosine 3 phosphate C10H12N5O8P [extracellular space] => 3gmp_e_Guanosine 3 phosphate C10H12N5O8P_C10H12N5O8P [outside]

156. ribflv_e⇌ (EX_ribflv_e__cytop)
   ribflv e Riboflavin C17H20N4O6 [extracellular space] <=> ribflv_e_Riboflavin C17H20N4O6_C17H20N4O6 [outside]

157. 23dappa e→23dappa c (D23APt__cytop)
   23dappa e 2,3-diaminopropionate [extracellular space] => 23dappa c 2,3-diaminopropionate [cytosol]

158. sula_e⇌ (EX_sula_e__cytop)
   sula e Sulfoacetate C2H2O5S [extracellular space] => sula_e_Sulfoacetate C2H2O5S_C2H2O5S [outside]

159. lipt_e⇌ (EX_lipt_e__cytop)
   lipt e Lipoate C8H13O2S2 [extracellular space] => lipt_e_Lipoate C8H13O2S2_C8H13O2S2 [outside]

160. nac e⇌nac c (NACt__cytop)
   nac e Nicotinate [extracellular space] <=> nac c Nicotinate [cytosol]

161. pydxn e⇌pydxn c (PYDXNtr__cytop)
   pydxn e Pyridoxine [extracellular space] <=> pydxn c Pyridoxine [cytosol]

162. dag pf 18 1 18 2 r⇌dag pf 18 1 18 2 c (dag_pf_18_1_18_2_tr__cytop)
   dag pf 18 1 18 2 r Diacylglycerol(plasmodium,C18:1,C18:2) [endoplasmic reticulum] <=> dag pf 18 1 18 2 c Diacylglycerol(plasmodium,C18:1,C18:2) [cytosol]

163. dag pf 18 1 18 2 c⇌dag pf 18 1 18 2 g (dag_pf_18_1_18_2tg__cytop)
   dag pf 18 1 18 2 c Diacylglycerol(plasmodium,C18:1,C18:2) [cytosol] <=> dag pf 18 1 18 2 g Diacylglycerol(plasmodium,C18:1,C18:2) [golgi apparatus]

164. 4ahmmp e⇌4ahmmp c (4AHMMPt__cytop)
   4ahmmp e 4-Amino-5-hydroxymethyl-2-methylpyrimidine [extracellular space] <=> 4ahmmp c 4-Amino-5-hydroxymethyl-2-methylpyrimidine [cytosol]

165. atp c+h2o c+co1dam e→adp c+pi c+co1dam c (CO1abc__cytop)
   co1dam e Cob(I)yrinate a,c diamide [extracellular space] + atp c ATP C10H12N5O13P3 [cytosol] + h2o c H2O H2O [cytosol] => pi c Phosphate [cytosol] + adp c ADP C10H12N5O10P2 [cytosol] + co1dam c Cob(I)yrinate a,c diamide [cytosol]

166. atp c+h2o c+gly met L e→adp c+h c+pi c+gly met L c (DIPEPabc11__cytop)
   gly met L e Gly Met C7H14N2O3S [extracellular space] + atp c ATP C10H12N5O13P3 [cytosol] + h2o c H2O H2O [cytosol] => pi c Phosphate [cytosol] + adp c ADP C10H12N5O10P2 [cytosol] + h c H+ [cytosol] + gly met L c Gly Met C7H14N2O3S [cytosol]

167. atp c+h2o c+mn2 e→adp c+h c+mn2 c+pi c (MNabc__cytop), EC 3.6.3.35
   mn2 e Manganese [extracellular space] + atp c ATP C10H12N5O13P3 [cytosol] + h2o c H2O H2O [cytosol] => pi c Phosphate [cytosol] + adp c ADP C10H12N5O10P2 [cytosol] + h c H+ [cytosol] + mn2 c Manganese [cytosol]

168. gthrd_e⇌ (EX_gthrd_e__cytop)
   gthrd e Reduced glutathione [extracellular space] => gthrd_e_Reduced glutathione_C10H16N3O6S [outside]

169. atp c+h2o c+pro L e→adp c+h c+pi c+pro L c (PROabc__cytop)
   pro L e L-Proline [extracellular space] + atp c ATP C10H12N5O13P3 [cytosol] + h2o c H2O H2O [cytosol] => pi c Phosphate [cytosol] + adp c ADP C10H12N5O10P2 [cytosol] + h c H+ [cytosol] + pro L c L-Proline [cytosol]
   Genes: NP_216361 or YP_177727 or NP_216112 or NP_218185

170. hdca h⇌hdca c (FA160h__cytop)
   hdca h Hexadecanoate (n-C16:0) [chloroplast] <=> hdca c Hexadecanoate (n-C16:0) [cytosol]

171. hdca e⇌hdca c (HDCAt__cytop)
   hdca e Hexadecanoate (n-C16:0) [extracellular space] <=> hdca c Hexadecanoate (n-C16:0) [cytosol]

172. mevR e⇌mevR c (MEVRt__cytop)
   mevR e (R)-mevalonate [extracellular space] <=> mevR c (R)-mevalonate [cytosol]

173. 2ameph e→2ameph c (AM2Et__cytop)
   2ameph e 2-Aminoethylphosphonate [extracellular space] => 2ameph c 2-Aminoethylphosphonate [cytosol]